Thiamine metabolism in Escherichia coli DEC11D
Subsystem of AGORA2 Escherichia coli DEC11D, a genome-scale metabolic model of Escherichia coli DEC11D, version 2.01. It holds 15 reactions and 21 genes.

reaction | equation | compartment | EC | gene rule | PMID
4-amino-5-hydroxymethyl-2-methylpyrimidine synthetase | 5-amino-1-(5-phospho-D-ribosyl)imidazole + H2O => 4-Amino-5-hydroxymethyl-2-methylpyrimidine + glycolaldehyde + 0.5 O2 + phosphate | cytosol | - | BE97_RS01895 | -
hydroxymethylpyrimidine kinase (ATP) | 4-Amino-5-hydroxymethyl-2-methylpyrimidine + ATP => 4-Amino-2-methyl-5-phosphomethylpyrimidine + ADP + H+ | cytosol | 2.7.1.49 | BE97_RS11670 | -
phosphomethylpyrimidine kinase | 4-Amino-2-methyl-5-phosphomethylpyrimidine + ATP => 2-Methyl-4-amino-5-hydroxymethylpyrimidine diphosphate + ADP | cytosol | 2.7.4.7 | 868189.3.2789_18.peg | -
thiamine-phosphate diphosphorylase | 2-Methyl-4-amino-5-hydroxymethylpyrimidine diphosphate + 4-Methyl-5-(2-phosphoethyl)-thiazole + H+ => Diphosphate + Thiamin monophosphate | cytosol | 2.5.1.3 | BE97_RS01900 | -
Thiamin Phosphatase | H2O + Thiamin monophosphate => phosphate + Thiamin | cytosol | 3.1.3.1, 3.1.3.100, 3.1.3.2 | - | -
thiamine kinase | ATP + Thiamin => ADP + H+ + Thiamin monophosphate | cytosol | 2.7.1.89 | BE97_RS0125260 or WP_001116548.1 | -
thiamine-phosphate kinase | ATP + Thiamin monophosphate => ADP + Thiamine diphosphate | cytosol | 2.7.4.16 | WP_000742089.1 or BE97_RS20635 | -
Thiamine-phosphate diphosphorylase | 2-Methyl-4-amino-5-hydroxymethylpyrimidine diphosphate + 4-Methyl-5-[2-(phosphonooxy)ethyl]-1,3-thiazole-2-carboxylate + 2 H+ <=> CO2 + Diphosphate + Thiamin monophosphate | cytosol | - | 868189.3.4867_5.peg | -
thiaminase | H2O + Thiamin => 4-Amino-5-hydroxymethyl-2-methylpyrimidine + 4-Methyl-5-(2-hydroxyethyl)-thiazole + H+ | cytosol | 3.5.99.2 | BE97_RS19325 or WP_001237072.1 or WP_000766900.1 | -
hydroxyethylthiazole kinase | 4-Methyl-5-(2-hydroxyethyl)-thiazole + ATP => 4-Methyl-5-(2-phosphoethyl)-thiazole + ADP + H+ | cytosol | 2.7.1.50 | WP_001195605.1 or BE97_RS11665 | -
4-amino-2-methyl-5-phosphomethylpyrimidine synthetase | 5-amino-1-(5-phospho-D-ribosyl)imidazole + H2O + NAD+ => 4-Amino-2-methyl-5-phosphomethylpyrimidine + 2 Formate + 3 H+ + NADH | cytosol | - | - | -
4-amino-2-methyl-5-phosphomethylpyrimidine synthetase | 5-amino-1-(5-phospho-D-ribosyl)imidazole + S-Adenosyl-L-methionine => 4-Amino-2-methyl-5-phosphomethylpyrimidine + carbon monoxide + 5-Deoxyadenosine + Formate + 2 H+ + L-methionine | cytosol | - | 868189.3.4868_16.peg | -
tRNA uracil 4-sulfurtransferase | Adenylyl-[ThiS protein] + S-sulfanylcysteine-[IscS protein] + NADPH <=> AMP + HS-[IscS protein] + NADP+ + Thiocarboxy-[ThiS protein] | cytosol | - | 868189.3.809_21.peg | -
Thiazole synthase | 1-deoxy-D-xylulose 5-phosphate + Iminoglycine + Thiocarboxy-[ThiS protein] <=> 2-[(2R,5Z)-2-Carboxy-4-methylthiazol-5(2H)-ylidene]ethyl phosphate + 2 H2O + H+ + [ThiS protein] | cytosol | - | 868189.3.4864.peg | -
thiazole phosphate synthesis | ATP + L-cysteine + 1-deoxy-D-xylulose 5-phosphate + L-tyrosine => 4-Hydroxy-benzyl alcohol + 4-Methyl-5-(2-phosphoethyl)-thiazole + L-alanine + AMP + CO2 + H2O + H+ + Diphosphate | cytosol | - | BE97_RS01915 and (BE97_RS01910 or WP_001166230.1) and unknown gene and BE97_RS01905 and unknown genes | -

Genes: BE97_RS01895, 868189.3.4868_16.peg, 868189.3.4864.peg, WP_001195605.1, BE97_RS11665, BE97_RS11670, 868189.3.2789_18.peg, 868189.3.809_21.peg, BE97_RS01915, BE97_RS01910, WP_001166230.1, BE97_RS01905, BE97_RS0125260, WP_001116548.1, BE97_RS19325, WP_001237072.1, WP_000766900.1, WP_000742089.1, BE97_RS20635, BE97_RS01900, 868189.3.4867_5.peg